Benzoate degradation in Shewanella baltica
Subsystem of Shewanella_baltica_S32_bc27_testmultiplegenomes (TheMEMOLab/SalmonMicrobialGenomeAtlas_SMGA), a genome-scale metabolic model of Shewanella baltica. It holds 3 reactions and 5 genes.

1. 4-carboxymuconolactone decarboxylase, EC 4.1.1.44
   2-Carboxy-2,5-dihydro-5-oxofuran-2-acetate + H+ → 5-Oxo-4,5-dihydrofuran-2-acetate + CO2  (cytosol)
   Genes: Shewanella_baltica_S32_bc27__testmultiplegenomes.RAST.CDS.91 or Shewanella_baltica_S32_bc27__testmultiplegenomes.RAST.CDS.3810

2. 3-oxoadipate enol-lactone hydrolase, EC 3.1.1.24
   5-Oxo-4,5-dihydrofuran-2-acetate + H2O → 3-Oxoadipate + H+  (cytosol)
   Genes: Shewanella_baltica_S32_bc27__testmultiplegenomes.RAST.CDS.2458

3. 3-oxoadipate CoA-transferase, EC 2.8.3.6
   3-Oxoadipate + Succinyl-CoA → 3-Oxoadipyl-CoA + Succinate  (cytosol)
   Genes: Shewanella_baltica_S32_bc27__testmultiplegenomes.RAST.CDS.3015 or Shewanella_baltica_S32_bc27__testmultiplegenomes.RAST.CDS.3014

Genes: Shewanella_baltica_S32_bc27__testmultiplegenomes.RAST.CDS.3015, Shewanella_baltica_S32_bc27__testmultiplegenomes.RAST.CDS.3014, Shewanella_baltica_S32_bc27__testmultiplegenomes.RAST.CDS.91, Shewanella_baltica_S32_bc27__testmultiplegenomes.RAST.CDS.3810, Shewanella_baltica_S32_bc27__testmultiplegenomes.RAST.CDS.2458